Glutamate metabolism in Escherichia coli UMN026
Subsystem of AGORA2 Escherichia coli UMN026, a genome-scale metabolic model of Escherichia coli UMN026, version 2.01. It holds 13 reactions and 15 genes.

reaction | equation | compartment | EC | gene rule | PMID
GLUR: glutamate racemase | D-Glutamate <-> L-glutamate | cytosol | 5.1.1.3 | 585056.7.4668.peg | -
ABTAr: 4-aminobutyrate transaminase | 4-Aminobutanoate + 2-Oxoglutarate <-> L-glutamate + Succinic semialdehyde | cytosol | 2.6.1.19 | ECUMN_2986 or ECUMN_1608 | -
ALATA_L: L-Alanine Transaminase | 2-Oxoglutarate + L-alanine <-> L-glutamate + Pyruvate | cytosol | 2.6.1.2 | 585056.7.2811.peg | -
GLNS: Glutamine Synthetase | ATP + L-glutamate + Ammonium -> ADP + L-glutamine + proton + hydrogenphosphate | cytosol | 6.3.1.2 | 585056.7.4561_18.peg | -
GLUN: glutaminase | L-glutamine + Water -> L-glutamate + Ammonium | cytosol | 1.4.1.13, 1.4.7.1, 3.5.1.2, 3.5.1.38, 4.3.3.6, 6.3.4.2, 6.3.5.2, 6.3.5.4, 6.3.5.5 | 585056.7.1978.peg or 585056.7.730.peg | -
GLUDC: Glutamate Decarboxylase | L-glutamate + proton -> 4-Aminobutanoate + Carbon dioxide | cytosol | 4.1.1.15 | ECUMN_1747 or ECUMN_4018 | -
GLUM: Glutamate mutase | L-glutamate <-> L-threo-3-Methylaspartate + proton | cytosol | - | - | -
3MASPL: Methylaspartase | L-threo-3-Methylaspartate + proton -> Mesaconate + Ammonium | cytosol | - | - | -
MESCONH: Mesaconate hydratase | Water + Mesaconate <-> (S)-Citramalate | cytosol | - | - | -
GLUOX: L-Glutamate:NADP+ oxidoreductase (transaminating) | 2 L-glutamate + Nicotinamide adenine dinucleotide phosphate <-> 2-Oxoglutarate + L-glutamine + proton + Nicotinamide adenine dinucleotide phosphate - reduced | cytosol | 1.4.1.13 | ECUMN_3692 and (ECUMN_3693 or ECUMN_2936) | -
GLUSx: glutamate synthase (NADH2) | 2-Oxoglutarate + L-glutamine + proton + Nicotinamide adenine dinucleotide - reduced -> 2 L-glutamate + Nicotinamide adenine dinucleotide | cytosol | 1.4.1.13 | 585056.7.3874_1.peg or 585056.7.3875_2.peg | -
P5CD: 1-pyrroline-5-carboxylate dehydrogenase | 1-Pyrroline-5-carboxylate + 2 Water + Nicotinamide adenine dinucleotide -> L-glutamate + proton + Nicotinamide adenine dinucleotide - reduced | cytosol | 1.5.1.12 | ECUMN_1197 | -
PUTA3: 1-pyrroline-5-carboxylate dehydrogenase | L-Glutamate 5-semialdehyde + Water + Nicotinamide adenine dinucleotide -> L-glutamate + 2 proton + Nicotinamide adenine dinucleotide - reduced | cytosol | 1.5.1.12 | ECUMN_1197 | -